Hyphomicrobium-nitrativorans (paromita98/RECONSTRUCTION-OF-GENOME-SCALE-METABOLIC-MODEL): heme b biosynthesis II (oxygen-independent)
Organism: Hyphomicrobium nitrativorans
3 reactions and 1 gene.

1. Uroporphyrinogen-III carboxy-lyase, EC 4.1.1.37
   4 H+ + UroporphyrinogenIII → 4 CO2 + CoproporphyrinogenIII  (cytosol)
   Genes: NC_022997_1_410316_411332

2. coproporphyrinogen-III:S-adenosyl-L-methionine oxidoreductase(decarboxylating), EC 1.3.98.3
   2 S-Adenosyl-L-methionine + CoproporphyrinogenIII → 2 CO2 + 2 L-Methionine + ProtoporphyrinogenIX + 2 5'-Deoxyadenosine  (cytosol)

3. Uroporphyrinogen I carboxy-lyase, EC 4.1.1.37
   4 H+ + UroporphyrinogenI → 4 CO2 + CoproporphyrinogenI  (cytosol)
   Genes: NC_022997_1_410316_411332